One subsystem of AGORA 1.03 Clostridium saccharogumia DSM 17460, a genome-scale metabolic model of Clostridium saccharogumia DSM 17460: 20 reactions and 28 genes.

- Aminoacetaldehyde + H2O + NAD+ <-> Glycine + 2 H+ + NADH in the cytosol. aldehyde dehydrogenase (aminoacetaldehyde, nad[c]), encoded by g.240337.CDS.287.
- D-Glyceraldehyde + H+ + NADH <-> Glycerol + NAD+ in the cytosol. alcohol dehydrogenase (glycerol) (EC 1.1.1.21, 1.1.1.72), encoded by g.240337.CDS.1312 or g.240337.CDS.508 or g.240337.CDS.748.
- butanol + NAD+ <-> Butanal + H+ + NADH in the cytosol. alcohol dehydrogenase (butanol) (EC 1.1.1, 1.1.1.-), encoded by (g.240337.CDS.1873 or g.240337.CDS.1643) and unknown gene.
- 2 Ferricytochrome c + (R)-lactate -> 2 Ferrocytochrome C + 2 H+ + pyruvate in the cytosol. D-Lactate dehydrogenase irreversible, encoded by g.240337.CDS.2488.
- (R)-lactate + NAD+ <-> H+ + NADH + pyruvate in the cytosol. D-Lactate Dehydrogenase (EC 1.1.1.28), encoded by g.240337.CDS.2488 or g.240337.CDS.2488.
- CoA + pyruvate -> Acetyl-CoA + Formate in the cytosol. pyruvate formate lyase (EC 2.3.1.54), encoded by (g.240337.CDS.2394 or g.240337.CDS.922 or g.240337.CDS.618 or g.240337.CDS.611) or (g.240337.CDS.717 or g.240337.CDS.2131 or g.240337.CDS.895 or g.240337.CDS.486).
- acetaldehyde + CoA + NAD+ <-> Acetyl-CoA + H+ + NADH in the cytosol. acetaldehyde dehydrogenase (acetylating) (EC 1.2.1.10), encoded by g.240337.CDS.508 or g.240337.CDS.748.
- Acetyl-CoA + Carboxybiotin-carboxyl-carrier protein -> Holocarboxylase (biotin covalent bound to Lys residue of apoC) + Malonyl-CoA in the cytosol. Acetyl-CoA:carbon-dioxide ligase (ADP-forming), encoded by g.240337.CDS.2174 and g.240337.CDS.2274.
- Acetyl-CoA + CO2 + Reduced ferredoxin <-> CoA + Oxidized ferredoxin + H+ + pyruvate in the cytosol. Pyruvate-flavodoxin oxidoreductase (EC 1.2.7.-), encoded by g.240337.CDS.1987.
- (S)-lactate -> acetaldehyde + Formate in the cytosol. S lactate acetaldehyde lyase formate forming, irreversible, encoded by g.240337.CDS.597 or g.240337.CDS.460.
- glycolaldehyde + H+ + NADH <-> 1,2-Ethanediol + NAD+ in the cytosol. Lactaldehyde reductase (glycolaldehyde), encoded by g.240337.CDS.1700.
- (R)-lactate + Ubiquinone-8 -> pyruvate + Ubiquinol-8 in the cytosol. D-lactate dehydrogenase, encoded by g.240337.CDS.2488.
- 2 Ferricytochrome c + (S)-lactate -> 2 Ferrocytochrome C + 2 H+ + pyruvate in the cytosol. L-Lactate dehydrogenase, irreversible, encoded by g.240337.CDS.1919.
- (S)-lactate + Ubiquinone-8 -> pyruvate + Ubiquinol-8 in the cytosol. L-Lactate dehydrogenase (ubiquinone) (EC 1.1.2.3), encoded by g.240337.CDS.1919.
- (S)-lactate + Menaquinone 8 -> Menaquinol 8 + pyruvate in the cytosol. L-Lactate dehydrogenase (menaquinone) (EC 1.1.2.3), encoded by g.240337.CDS.1919.
- (S)-malate(2-) + NADP+ -> CO2 + NADPH + pyruvate in the cytosol. Malic Enzyme (NADP) (EC 1.1.1.40), encoded by g.240337.CDS.1515.
- Dihydroxyacetone phosphate -> methylglyoxal + phosphate in the cytosol. Methylglyoxal Synthase (EC 4.2.3.3), encoded by g.240337.CDS.2102.
- Reduced glutathione + methylglyoxal -> (R)-S-lactoylglutathionate(1-) in the cytosol. Lactoylglutathione Lyase (EC 4.4.1.5), encoded by g.240337.CDS.161.
- acetate + ATP <-> Acetyl phosphate + ADP in the cytosol. acetate kinase (EC 2.7.2.1, 2.7.2.15), encoded by g.240337.CDS.676 or g.240337.CDS.1867.
- Acetyl phosphate + H2O -> acetate + H+ + phosphate in the cytosol. acylphosphatase (2) (EC 3.6.1.7), encoded by g.240337.CDS.1759.

Genes: g.240337.CDS.287, g.240337.CDS.508, g.240337.CDS.748, g.240337.CDS.2174, g.240337.CDS.2274, g.240337.CDS.676, g.240337.CDS.1867, g.240337.CDS.1759, g.240337.CDS.1312, g.240337.CDS.1873, g.240337.CDS.1643, g.240337.CDS.2488, g.240337.CDS.597, g.240337.CDS.460, g.240337.CDS.1700, g.240337.CDS.161, g.240337.CDS.1919, g.240337.CDS.1515, g.240337.CDS.2102, g.240337.CDS.2394, g.240337.CDS.922, g.240337.CDS.618, g.240337.CDS.611, g.240337.CDS.717, g.240337.CDS.2131, g.240337.CDS.895, g.240337.CDS.486, g.240337.CDS.1987

Subsystem: Pyruvate metabolism